D-Alanine metabolism in Streptococcus pyogenes str. Manfredo
Subsystem of 160491.19 (emmamglass/PATHGENN), a genome-scale metabolic model of Streptococcus pyogenes str. Manfredo. It holds 3 reactions and 4 genes.
The model file names no subsystems; reactions are grouped by the subsystem or pathway that their identifiers have in BiGG, VMH, KEGG or MetaCyc, so a group may be only a fragment of its pathway.
Gene identifiers with a prefix, such as spg:SpyM3_1563, appear to be sequence matches in KEGG and can belong to other species.

reaction | equation | compartment | EC | gene rule | PMID
rxn38030_c: ALAR | L-Alanine <=> D-Alanine | cytosol | 5.1.1.1 | spg:SpyM3_1563 | -
rxn38070_c: ALAALAr | 2 D-Alanine + ATP => Ala-Ala + ADP + Phosphate + H+ | cytosol | 6.3.2.4 | spm:spyM18_1431 | -
rxn06227_c: D-Alanine:poly(ribitol phosphate) ligase (AMP-forming) | (Ribitol phosphate)n + ATP + D-Alanine <=> O-D-Alanyl-poly(ribitol phosphate) + PPi + AMP + H+ | cytosol | 6.1.1.13 | spm:spyM18_1324 or spy:SPy_1310 | -